Alternate Carbon Metabolism in Methanosarcina acetivorans C2A
Subsystem of iST807 (jplfaria/play), a genome-scale metabolic model of Methanosarcina acetivorans C2A. It holds 19 reactions and 21 genes.
The model file names no subsystems; reactions are grouped by the subsystem or pathway that their identifiers have in BiGG, VMH, KEGG or MetaCyc, so a group may be only a fragment of its pathway.

1. Aldehyde dehydrogenase (acetaldehyde, NAD), EC 1.2.1.3, 1.2.1.5
   acald + nad + h2o => nadh + 2 h + ac  (cytoplasm)
   Genes: MA_RS15015

2. Arginine deiminase, EC 3.5.3.6
   h2o + arg-L <=> nh4 + citr-L  (cytoplasm)
   Genes: MA_RS04135

3. Deoxyribokinase, EC 2.7.1.15
   drib + atp => 2dr5p + adp + h  (cytoplasm)
   Genes: MA_RS07130

4. L-fuculose 1-phosphate aldolase, EC 4.1.2.17
   fc1p <=> dhap + lald-L  (cytoplasm)
   Genes: MA_RS01405

5. Alkaline phosphatase, EC 3.1.3, 3.1.3.1, 3.1.3.2
   dhap + h2o => pi + dha  (cytoplasm)
   Genes: MA_RS22765

6. Glycogen synthase  UDPGlc
   udpg => h + udp + glycogen  (cytoplasm)
   Genes: MA_RS19175

7. Glucan 1 4 alpha glucosidase
   h2o + glycogen => glc-D  (cytoplasm)
   Genes: MA_RS06190 or MA_RS21140

8. Glycerol dehydrogenase, EC 1.1.1.6
   glyc + nad => h + nadh + dha  (cytoplasm)
   Genes: MA_RS03100

9. Hexokinase (D-fructose:ATP), EC 2.7.1.1, 2.7.1.4
   atp + fru => h + f6p + adp  (cytoplasm)
   Genes: MA_RS09585

10. Mannose-6-phosphate isomerase, EC 5.3.1.8
   man6p <=> f6p  (cytoplasm)
   Genes: MA_RS19690

11. Hydroxypyruvate reductase (NADH), EC 1.1.1.26, 1.1.1.29, 1.1.1.81
   h + hpyr + nadh => glyc-R + nad  (cytoplasm)
   Genes: MA_RS06920

12. Hydroxypyruvate reductase (NADPH), EC 1.1.1, 1.1.1.79, 1.1.1.81
   h + hpyr + nadph => glyc-R + nadp  (cytoplasm)
   Genes: MA_RS06920

13. Phenylacetate-CoA ligase, EC 6.2.1.30
   coa + pac + atp => amp + phaccoa + ppi  (cytoplasm)
   Genes: MA_RS11640 or MA_RS20100

14. Phosphoglycolate phosphatase, EC 3.1.3.18
   2pglyc + h2o => glyclt + pi  (cytoplasm)
   Genes: MA_RS18510

15. Phosphoglucomutase, EC 5.4.2.2, 5.4.2.5, 5.4.2.8
   g1p <=> g6p  (cytoplasm)
   Genes: MA_RS02360 or glmM

16. Phosphomannomutase, EC 5.4.2.8
   man6p <=> man1p  (cytoplasm)
   Genes: glmM or glmM

17. Propionate kinase, EC 2.7.2.15
   ppap + adp <=> ppa + atp  (cytoplasm)
   Genes: MA_RS18805

18. Ribokinase, EC 2.7.1.15
   rib-D + atp => h + adp + r5p  (cytoplasm)
   Genes: MA_RS07130

19. UDPglucose 4-epimerase, EC 5.1.3.2
   udpg <=> udpgal  (cytoplasm)
   Genes: MA_RS06165 or MA_RS23290 or MA_RS23310

Genes: MA_RS15015, MA_RS22765, MA_RS04135, MA_RS07130, MA_RS01405, MA_RS06190, MA_RS21140, MA_RS19175, MA_RS03100, MA_RS09585, MA_RS06920, MA_RS19690, MA_RS11640, MA_RS20100, MA_RS18510, MA_RS02360, glmM, MA_RS18805, MA_RS06165, MA_RS23290, MA_RS23310